Organism: Homo sapiens
Category: Metabolic

## Description
A triglyceride (TG, triacylglycerol, TAG, or triacylglyceride) is an ester derived from glycerol and three fatty acids. Triglycerides are the main constituents of body fat in humans and other animals, as well as vegetable fat. They are also present in the blood to enable the bidirectional transference of adipose fat and blood glucose from the liver, and are a major component of human skin oils. (Wikipedia) De novo biosynthesis of triglycerides is also known as the phosphatidic acid pathway, and it is mainly associated with the liver and adipose tissue. All membrane-localized enzymes are coloured dark green in the image. First, dihydroxyacetone phosphate (or glycerone phosphate) from glycolysis is used by the cytosolic enzyme glycerol-3-phosphate dehydrogenase [NAD(+)] to synthesize sn-glycerol 3-phosphate. Second, the mitochondrial outer membrane enzyme glycerol-3-phosphate acyltransferase esterifies an acyl-group to the sn-1 position of sn-glycerol 3-phosphate to form 1-acyl-sn-glycerol 3-phosphate (lysophosphatidic acid or LPA). The next three steps are localized to the endoplasmic reticulum membrane. The enzyme 1-acyl-sn-glycerol-3-phosphate acyltransferase converts LPA into phosphatidic acid (1,2-diacyl-sn-glycerol 3-phosphate) by esterifying an acyl-group to the sn-2 position of the glycerol backbone. Next, magnesium-dependent phosphatidate phosphatase catalyzes the conversion of phosphatidic acid into diacylglycerol. Last, the enzyme diacylglycerol O-acyltransferase synthesizes triacylglycerol from diacylglycerol and a fatty acyl-CoA.

## Proteins
Glycerol-3-phosphate acyltransferase 1, mitochondrial (GPAM, Q9HCL2); Glycerol-3-phosphate dehydrogenase [NAD(+)], cytoplasmic (GPD1, P21695); 1-acyl-sn-glycerol-3-phosphate acyltransferase alpha (AGPAT1, Q99943); Diacylglycerol O-acyltransferase 1 (DGAT1, O75907); Phosphatidate phosphatase LPIN1 (LPIN1, Q14693)

## Metabolites
Coenzyme A; DG(18:3(6Z,9Z,12Z)/20:3(8Z,11Z,14Z)/0:0); Dihomo-gamma-Linolenoyl-CoA; Dihydroxyacetone phosphate; Docosahexaenoyl-CoA; Glycerol 3-phosphate; Hydrogen Ion; LPA(18:3(6Z,9Z,12Z)/0:0); NAD; NADH; PA(18:3(6Z,9Z,12Z)/20:3(8Z,11Z,14Z)); Phosphate; TG(18:3(6Z,9Z,12Z)/20:3(8Z,11Z,14Z)/22:6(4Z,7Z,10Z,13Z,16Z,19Z)); Water; gamma-Linolenoyl-CoA

## Reactions
1. NADH + Dihydroxyacetone phosphate + Hydrogen Ion => NAD + Glycerol 3-phosphate; enzyme: Glycerol-3-phosphate dehydrogenase [NAD(+)], cytoplasmic (GPD1)
2. gamma-Linolenoyl-CoA + Glycerol 3-phosphate => Coenzyme A + LPA(18:3(6Z,9Z,12Z)/0:0); enzyme: Glycerol-3-phosphate acyltransferase 1, mitochondrial (GPAM)
3. Dihomo-gamma-Linolenoyl-CoA + LPA(18:3(6Z,9Z,12Z)/0:0) => Coenzyme A + PA(18:3(6Z,9Z,12Z)/20:3(8Z,11Z,14Z)); enzyme: 1-acyl-sn-glycerol-3-phosphate acyltransferase alpha (AGPAT1)
4. PA(18:3(6Z,9Z,12Z)/20:3(8Z,11Z,14Z)) + Water => DG(18:3(6Z,9Z,12Z)/20:3(8Z,11Z,14Z)/0:0) + Phosphate; enzyme: Phosphatidate phosphatase LPIN1 (LPIN1)
5. Docosahexaenoyl-CoA + DG(18:3(6Z,9Z,12Z)/20:3(8Z,11Z,14Z)/0:0) => Coenzyme A + TG(18:3(6Z,9Z,12Z)/20:3(8Z,11Z,14Z)/22:6(4Z,7Z,10Z,13Z,16Z,19Z)); enzyme: Diacylglycerol O-acyltransferase 1 (DGAT1)

## Linked pathways
Glycolysis via Dihydroxyacetone phosphate

## References
PMID 18238778, PMID 21873652, PMID 16214399, PMID 8944226, PMID 24549054, PMID 7772607, PMID 14702039, PMID 17974005

Pathway: De Novo Triacylglycerol Biosynthesis TG(18:3(6Z,9Z,12Z)/20:3(8Z,11Z,14Z)/22:6(4Z,7Z,10Z,13Z,16Z,19Z)) (SMP0033354, PW034256)